One subsystem of Path2Models BMID000000141150, a genome-scale metabolic model of Candidatus Nitrospira defluvii: 1 reaction and 1 gene.
The model assigns no subsystems; reactions are grouped by the KEGG pathway of their KEGG reaction, so a group may be only a fragment of its pathway. Arrows are two-way because the pipeline did not curate directions.

1. delta2-isopentenyl-diphosphate:tRNA isopentenyltransferase, EC 2.5.1.75, 2.5.1.8
   Dimethylallyl diphosphate + polynucleotide ⇌ diphosphate(3-) + tRNA containing 6-isopentenyladenosine  (intracellular)
   Genes: NIDE3355
   KEGG R01122

Subsystem: Zeatin biosynthesis